One subsystem of AGORA2 Klebsiella pneumoniae subsp pneumoniae KPNIH14, a genome-scale metabolic model of Klebsiella pneumoniae subsp pneumoniae KPNIH14, version 2.01: 9 reactions and 17 genes.
Reactions are grouped by the subsystem they have in other AGORA2 strains.

1. 4 hydroxybenzoate carboxy lyase phenol forming
   4-hydroxybenzoate + H+ <-> CO2 + Phenol  (cytoplasm)
   Genes: KPNIH14_RS13225
   MetaNetX MNXR7063

2. Aryl dialkyl phosphate hydrolase
   Aryl dialkyl phosphate + H2O <-> Dialkyl phosphate + H+ + Phenol  (cytoplasm)
   Genes: KPNIH14_RS04455 or WP_002923203.1

3. 4-Nitrophenyl phosphate phosphohydrolase, EC 3.1.3.1, 3.1.3.2, 3.1.3.41
   4-nitrophenyl phosphate(2-) + H2O -> H+ + phosphate + 4-Hydroxynitrobenzene, p-Nitrophenol  (cytoplasm)
   Genes: WP_004232385.1 or KPNIH14_RS26145 or WP_002904861.1 or WP_002902516.1 or WP_002904854.1 or WP_004151530.1 or WP_002895889.1
   MetaNetX MNXR6332

4. ATP:anthranilate N-adenylyltransferase
   anthranilate + ATP <-> N-Adenylylanthranilate + Diphosphate  (cytoplasm)
   Genes: KPNIH14_RS09770

5. 4-aminobenzoate,NADPH:oxygen oxidoreductase (1-hydroxylating, decarboxylating)
   4-Aminobenzoate + 2 H+ + NADPH + O2 -> 4-Aminophenol + CO2 + H2O + NADP+  (cytoplasm)
   Genes: KPNIH14_RS08760 or WP_002887467.1

6. 4-aminobenzoate,NADH:oxygen oxidoreductase (1-hydroxylating, decarboxylating)
   4-Aminobenzoate + 2 H+ + NADH + O2 -> 4-Aminophenol + CO2 + H2O + NAD+  (cytoplasm)
   Genes: KPNIH14_RS08760 or WP_002887467.1

7. Acylamide aminohydrolase, EC 3.5.1.4
   Benzamide + H2O -> benzoate + Ammonium  (cytoplasm)
   Genes: KPNIH14_RS25645 or KPNIH14_RS22335
   MetaNetX MNXR93869

8. Digallate acylhydrolase
   Digallate + H2O <-> 2 Gallate + H+  (cytoplasm)
   Genes: WP_004151556.1

9. Dihydrophloroglucinol hydrolase
   Dihydrophloroglucinol + H2O <-> 3-Hydroxy-5-oxohexanoate + H+  (cytoplasm)
   Genes: KPNIH14_RS25525

Genes: KPNIH14_RS13225, WP_004232385.1, KPNIH14_RS26145, WP_002904861.1, WP_002902516.1, WP_002904854.1, WP_004151530.1, WP_002895889.1, KPNIH14_RS09770, KPNIH14_RS08760, WP_002887467.1, KPNIH14_RS04455, WP_002923203.1, KPNIH14_RS25645, KPNIH14_RS22335, WP_004151556.1, KPNIH14_RS25525

Subsystem: Aminobenzoate degradation